One subsystem of Path2Models BMID000000141117, a genome-scale metabolic model of Xanthomonas campestris pv. campestris (strain B100): 2 reactions and 3 genes.
The model assigns no subsystems; reactions are grouped by the KEGG pathway of their KEGG reaction, so a group may be only a fragment of its pathway. Arrows are two-way because the pipeline did not curate directions.

reaction | equation | compartment | EC | gene rule | PMID
Phosphonoacetate phosphonohydrolase | H2O + hydrogen phosphonatoacetate(2-) <=> H(+) + acetate + phosphate | intracellular | 3.11.1.2 | xccb100_2988 | -
acetyl-CoA:demethylphosphinothricin N-acetyltransferase | H(+) + CoA + N-acetyl demethylphosphinothricin <=> acetyl-CoA(4-) + demethyl-phosphinothricin | intracellular | 2.3.1.- | xccb100_1980 or xccb100_3920 | -

Subsystem: Phosphonate and phosphinate metabolism